Cardiolipin Biosynthesis CL(16:0/18:4(6Z,9Z,12Z,15Z)/22:5(4Z,7Z,10Z,13Z,16Z)/14:0) (SMP0243806)

Organism: Homo sapiens
Category: Metabolite Pathway / Metabolic

Description:
Cardiolipin (CL) is an important component of the inner mitochondrial membrane where it constitutes about 20% of the total lipid composition. It is essential for the optimal function of numerous enzymes that are involved in mitochondrial energy metabolism (Wikipedia). Cardiolipin biosynthesis occurs mainly in the mitochondria, but there also exists an alternative synthesis route for CDP-diacylglycerol that takes place in the endoplasmic reticulum. This second route may supplement this pathway. All membrane-localized enzymes are coloured dark green in the image. First, dihydroxyacetone phosphate (or glycerone phosphate) from glycolysis is used by the cytosolic enzyme glycerol-3-phosphate dehydrogenase [NAD(+)] to synthesize sn-glycerol 3-phosphate. Second, the mitochondrial outer membrane enzyme glycerol-3-phosphate acyltransferase esterifies an acyl-group to the sn-1 position of sn-glycerol 3-phosphate to form 1-acyl-sn-glycerol 3-phosphate (lysophosphatidic acid or LPA). Third, the enzyme 1-acyl-sn-glycerol-3-phosphate acyltransferase converts LPA into phosphatidic acid (PA or 1,2-diacyl-sn-glycerol 3-phosphate) by esterifying an acyl-group to the sn-2 position of the glycerol backbone. PA is then transferred to the inner mitochondrial membrane to continue cardiolipin synthesis. Fourth, magnesium-dependent phosphatidate cytidylyltransferase catalyzes the conversion of PA into CDP-diacylglycerol. Fifth, CDP-diacylglycerol--glycerol-3-phosphate 3-phosphatidyltransferase synthesizes phosphatidylglycerophosphate (PGP). Sixth, phosphatidylglycerophosphatase and protein-tyrosine phosphatase dephosphorylates PGP to form phosphatidylglycerol (PG). Last, cardiolipin synthase catalyzes the synthesis of cardiolipin by transferring a phosphatidyl group from a second CDP-diacylglycerol to PG. It requires a divalent metal cation cofactor.

Reactions among these elements:
1. Dihydroxyacetone phosphate + NADH => Glycerol 3-phosphate + NAD; catalysed by Glycerol-3-phosphate dehydrogenase [NAD(+)], cytoplasmic (GPD1)
2. LysoPA(16:0/0:0) + Stearidonoyl-CoA => Coenzyme A + PA(16:0/18:4(6Z,9Z,12Z,15Z)); catalysed by 1-Acyl-sn-glycerol-3-phosphate acyltransferase epsilon

Proteins:
Glycerol-3-phosphate dehydrogenase [NAD(+)], cytoplasmic (GPD1, P21695); 1-Acyl-sn-glycerol-3-phosphate acyltransferase epsilon (AGPAT5, Q9NUQ2); Phosphatidate cytidylyltransferase 2 (CDS2, O95674); CDP-diacylglycerol--glycerol-3-phosphate 3-phosphatidyltransferase, mitochondrial (PGS1, Q32NB8); Phosphatidylglycerophosphatase and protein-tyrosine phosphatase 1 (PTPMT1, Q8WUK0); Cardiolipin synthase (CRLS1, Q9UJA2); Glycerol-3-phosphate acyltransferase

Genes in the diagram:
GPAM

Metabolites:
Coenzyme A; Cytidine monophosphate; Cytidine triphosphate; Dihydroxyacetone phosphate; Glycerol 3-phosphate; Hydrogen Ion; LysoPA(16:0/0:0); NAD; NADH; PA(16:0/18:4(6Z,9Z,12Z,15Z)); PG(16:0/16:0); Phosphate; Pyrophosphate; Stearidonoyl-CoA; Water

References:
PMID 16678169, PMID 21173190, PMID 22409430, PMID 18238778, PMID 16460752, PMID 24549054, PMID 7772607, PMID 14702039, PMID 17974005